Lactobacillus casei strain MJA 12 (Tjmoutinho/Lactobacillus): Anthocyanin biosynthesis
Organism: Lacticaseibacillus casei
6 reactions and 1 gene.
The model file names no subsystems; reactions are grouped by the subsystem or pathway that their identifiers have in BiGG, VMH, KEGG or MetaCyc, so a group may be only a fragment of its pathway.

1. hydroxycinnamoyl-CoA:anthocyanidin 3,5-diglucoside 5-O-glucoside-6'''-O-hydroxycinnamoyltransferase (rxn07670_c), EC 2.3.1.153
   4-Coumaroyl-CoA + Pelargonin <=> CoA + Pelargonidin 3-O-beta-D-glucoside 5-O-(6-coumaroyl-beta-D-glucoside)  (cytosol)
   Genes: 1582__SBML_DOTWSBML_DOT__peg_._1619

2. hydroxycinnamoyl-CoA:anthocyanidin 3,5-diglucoside 5-O-glucoside-6'''-O-hydroxycinnamoyltransferase (rxn07721_c), EC 2.3.1.153
   Caffeoyl-CoA + Cyanin <=> CoA + Cyanidin 3-glucoside 5-caffeoylglucoside  (cytosol)
   Genes: 1582__SBML_DOTWSBML_DOT__peg_._1619

3. hydroxycinnamoyl-CoA:anthocyanidin 3,5-diglucoside 5-O-glucoside-6'''-O-hydroxycinnamoyltransferase (rxn07734_c), EC 2.3.1.153
   Caffeoyl-CoA + Delphin <=> CoA + Delphinidin 3-glucoside 5-caffoyl-glucoside  (cytosol)
   Genes: 1582__SBML_DOTWSBML_DOT__peg_._1619

4. hydroxycinnamoyl-CoA:anthocyanidin 3,5-diglucoside 5-O-glucoside-6'''-O-hydroxycinnamoyltransferase (rxn07673_c), EC 2.3.1.153
   4-Coumaroyl-CoA + Delphin <=> CoA + Delphinidin 3-O-beta-D-glucoside 5-O-(6-coumaroyl-beta-D-glucoside)  (cytosol)
   Genes: 1582__SBML_DOTWSBML_DOT__peg_._1619

5. hydroxycinnamoyl-CoA:anthocyanidin 3,5-diglucoside 5-O-glucoside-6'''-O-hydroxycinnamoyltransferase (rxn07720_c), EC 2.3.1.153
   Caffeoyl-CoA + Pelargonin <=> CoA + Pelargonidin 3-glucoside 5-caffeoylglucoside  (cytosol)
   Genes: 1582__SBML_DOTWSBML_DOT__peg_._1619

6. hydroxycinnamoyl-CoA:anthocyanidin 3,5-diglucoside 5-O-glucoside-6'''-O-hydroxycinnamoyltransferase (rxn07672_c), EC 2.3.1.153
   4-Coumaroyl-CoA + Cyanin <=> CoA + Cyanidin 3-O-beta-D-glucoside 5-O-(6-coumaroyl-beta-D-glucoside)  (cytosol)
   Genes: 1582__SBML_DOTWSBML_DOT__peg_._1619